Pathway: Two-component system - Helicobacter pylori oki422
KEGG pathway hpyf02020
Organism: Helicobacter pylori oki422 (Prokaryotes > Bacteria > Campylobacterota > Helicobacter)
Projected from a reference pathway through KEGG orthologs, so not all of it need apply to this organism.
Class: Environmental Information Processing > Signal transduction

[Interactions and regulation (reference wiring, genes placed by orthology)]
Acetoacetate is linked to HPOKI422_01525 [atoS] (relation type not given).
The complex of HPOKI422_00695 [mcp]/HPOKI422_00790 [mcp]/HPOKI422_00810 [mcp] + HPOKI422_05605 [cheW] activates HPOKI422_02190 [cheY] and HPOKI422_00125 [cheV]/HPOKI422_03935 [cheV]/HPOKI422_05595 [cheV] by phosphorylation.

[Genes]
HPOKI422_02440: serine protease [K04771; EC 3.4.21.107]
HPOKI422_07050: membrane protein [K07796]
HPOKI422_07055: hemolysin
HPOKI422_07060: cation transporter [K07787]
HPOKI422_00870: flagellin [K02406]
HPOKI422_04000: flagellin [K02406]
HPOKI422_02370: RNA polymerase sigma 70 [K02405]
HPOKI422_02940: flagellar motor protein MotA [K02556]
HPOKI422_07775: chromosomal replication initiation protein [K02313]
HPOKI422_07310: carbon storage regulator [K03563]
glnA (HPOKI422_04475): glutamine synthetase [K01915; EC 6.3.1.2]
HPOKI422_01525: histidine kinase [K07710; EC 2.7.13.3]
HPOKI422_03565: short-chain fatty acid transporter [K02106]
HPOKI422_03580: acetyl-CoA acetyltransferase [K00626; EC 2.3.1.9]
HPOKI422_03465: RNA polymerase sigma54 factor [K03092]
HPOKI422_03855: quinone-reactive Ni/Fe-hydrogenase B-type cytochrome subunit [K03620]
HPOKI422_00695: chemotaxis protein [K03406]
HPOKI422_00790: chemotaxis protein [K03406]
HPOKI422_00810: chemotaxis protein [K03406]
HPOKI422_05605: chemotaxis protein [K03408]
HPOKI422_05600: chemotaxis protein
HPOKI422_02190: chemotaxis protein CheY [K03413]
HPOKI422_00125: chemotaxis protein CheV [K03415]
HPOKI422_03935: chemotaxis protein CheV [K03415]
HPOKI422_05595: chemotaxis protein CheY [K03415]
HPOKI422_07995: ubiquinol cytochrome
